Reactions with no subsystem in Colibacter massiliensis Marseille P2911
Subsystem of EMBL GEMs Colibacter massiliensis Marseille P2911, a genome-scale metabolic model of Colibacter massiliensis Marseille P2911. It holds 11 reactions and 9 genes.

1. Glutathione peroxidase
   Oxidized glutathione + 2 H2O ⇌ 2 Reduced glutathione + Hydrogen peroxide  (extracellular space)
   Genes: WP_075572849.1

2. 3 hydroxyacyl CoA dehydrogenase  acetoacetyl CoA
   Acetoacetyl-CoA + H+ + NADH ⇌ NAD+ + S 3 Hydroxybutyryl CoA  (cytosol)
   Genes: WP_075572358.1

3. 3 hydroxyacyl CoA dehydratase  3 hydroxybutanoyl CoA
   S 3 Hydroxybutyryl CoA ⇌ Crotonoyl-CoA + H2O  (cytosol)

4. IMP cyclohydrolase, EC 3.5.4.10
   5-Formamido-1-(5-phospho-D-ribosyl)imidazole-4-carboxamide → H2O + IMP  (cytosol)
   Genes: WP_075572125.1

5. Nicotinate phosphoribosyltransferase
   Nicotinate D-ribonucleotide + Diphosphate ⇌ H+ + Nicotinate + 5-Phospho-alpha-D-ribose 1-diphosphate  (cytosol)
   Genes: WP_075572581.1

6. Phosphoglycerate kinase
   3-Phospho-D-glyceroyl phosphate + ADP ⇌ 3-Phospho-D-glycerate + ATP  (cytosol)
   Genes: WP_075572890.1

7. SCYSSL
   2 Reduced glutathione + S-Sulfo-L-cysteine ⇌ L-Cysteine + Oxidized glutathione + H+ + Sulfite  (cytosol)

8. Cysteine lyase (nadph)
   L-Cysteine + H+ + NADPH → L-Alanine + Hydrogen sulfide + NADP+  (cytosol)
   Genes: WP_075572981.1

9. Biomass reaction
   0.000215957 10-Formyltetrahydrofolate + 0.497466 L-Alanine + 0.000215957 S-Adenosyl-L-methionine + 0.286451 L-Arginine + 0.233442 L-Asparagine + 0.233442 L-Aspartate + 52.4155 ATP + 0.00504062 Calcium + 0.00504062 Chloride + 0.000557809 CoA + 9.68419e-05 Co2+ + 0.129292 CTP + 0.000686609 Cu2+ + 0.0886878 L-Cysteine + 0.0253397 DATP + 0.0261638 DCTP + 0.0261638 DGTP + 0.0253397 DTTP + 0.000215957 FAD + 0.00650293 Fe2+ + 0.00756142 Fe3+ + 0.254849 L-Glutamine + 0.254849 L-Glutamate + 0.59329 Glycine + 0.208303 GTP + 47.0666 H2O + 0.0917461 L-Histidine + 0.281354 L-Isoleucine + 0.189029 Potassium + 0.436303 L-Leucine + 0.332324 L-Lysine + 0.148832 L-Methionine + 0.00840103 Magnesium + 0.000215957 5,10-Methylenetetrahydrofolate + 0.000669178 Mn2+ + 9.68419e-05 Menaquinol 8 + 0.00177318 NAD+ + 0.000432883 NADP+ + 0.179414 L-Phenylalanine + 0.214074 L-Proline + 0.000215957 Pyridoxal 5'-phosphate + 0.000215957 Riboflavin + 0.208977 L-Serine + 0.004201 Sulfate + 0.000215957 5,6,7,8-Tetrahydrofolate + 0.000215957 Thiamine diphosphate + 0.245675 L-Threonine + 0.0550478 L-Tryptophan + 0.133541 L-Tyrosine + 0.0968419 Undecaprenyl-diphospho-N-acetylmuramoyl-(N-acetylglucosamine)-L-ala-D-glu-meso-2,6-diaminopimeloyl-D-ala-D-ala + 0.139553 UTP + 0.409798 L-Valine + 0.000330231 Zinc → 52.2462 ADP + 52.2462 H+ + 52.242 Phosphate + 0.749462 Diphosphate  (cytosol)

10. Ferredoxin : nadp reductase
   H+ + NADH + 2 NADP+ + Ferredoxin (reduced form 4:2) → NAD+ + 2 NADPH + Ferredoxin (oxidized form 4:2)  (cytosol)
   Genes: WP_075571887.1

11. Pyruvate synthase
   CoA + Pyruvate + Ferredoxin (oxidized form 4:2) ⇌ Acetyl-CoA + CO2 + H+ + Ferredoxin (reduced form 4:2)  (cytosol)
   Genes: WP_075572504.1 or WP_075573161.1

Genes: WP_075572981.1, WP_075571887.1, WP_075572849.1, WP_075572358.1, WP_075572125.1, WP_075572581.1, WP_075572890.1, WP_075572504.1, WP_075573161.1